One subsystem of Path2Models BMID000000141811, a genome-scale metabolic model of Bacillus coagulans 36D1: 44 reactions and 23 genes.
The model assigns no subsystems; reactions are grouped by the KEGG pathway of their KEGG reaction, so a group may be only a fragment of its pathway. Arrows are two-way because the pipeline did not curate directions.

1. Hexadecanoyl-[acyl-carrier protein]:malonyl-CoA C-acyltransferase(decarboxylating, oxoacyl- and enoyl-reducing), EC 1.3.1.9, 2.3.1.86
   H(+) + NADH(2-) + trans-Hexadec-2-enoyl-[acp] ⇌ NAD(+) + palmitoyl-[acyl-carrier protein]  (intracellular)
   Genes: Bcoa_2838 or Bcoa_0328 or Bcoa_2111
   KEGG R04969

2. Hexadecanoyl-[acyl-carrier protein:malonyl-CoA C-acyltransferase(decarboxylating, oxoacyl- and enoyl-reducing and thioester-hydrolysing), EC 1.3.1.10, 2.3.1.85
   H(+) + trans-Hexadec-2-enoyl-[acp] + NADPH ⇌ NADP(+) + palmitoyl-[acyl-carrier protein]  (intracellular)
   Genes: Bcoa_2111 or Bcoa_0328 or Bcoa_2838
   KEGG R04970

3. R07762, EC 2.3.1.179, 2.3.1.199, 2.3.1.41
   CO(2) + 3-Oxostearoyl-[acp] + holo-[acyl-carrier protein] ⇌ carboxyacetyl-[acyl-carrier protein] + palmitoyl-[acyl-carrier protein]  (intracellular)
   Genes: Bcoa_0360
   KEGG R07762

4. Acyl-[acyl-carrier-protein]:malonyl-[acyl-carrier-protein] C-acyltransferase (decarboxylating), EC 2.3.1.179, 2.3.1.180, 2.3.1.41, 2.3.1.85, 2.3.1.86
   acetyl-[acyl-carrier protein] + carboxyacetyl-[acyl-carrier protein] ⇌ acetoacetyl-[acyl-carrier protein] + CO(2) + holo-[acyl-carrier protein]  (intracellular)
   Genes: Bcoa_0361 or Bcoa_2013 or Bcoa_0360
   KEGG R04355

5. acetyl-CoA:[acyl-carrier-protein] S-acetyltransferase, EC 2.3.1.179, 2.3.1.180, 2.3.1.38, 2.3.1.41, 2.3.1.85, 2.3.1.86
   CoA + acetyl-[acyl-carrier protein] ⇌ acetyl-CoA(4-) + holo-[acyl-carrier protein]  (intracellular)
   Genes: Bcoa_0361 or Bcoa_2013
   KEGG R01624

6. Tetradecanoyl-[acyl-carrier protein]:malonyl-[acyl-carrier-protein] C-acyltransferase (decarboxylating), EC 2.3.1.179, 2.3.1.180, 2.3.1.41, 2.3.1.85, 2.3.1.86
   CO(2) + 3-oxopalmitoyl-[acyl-carrier protein] + holo-[acyl-carrier protein] ⇌ carboxyacetyl-[acyl-carrier protein] + myristoyl-[acyl-carrier protein]  (intracellular)
   Genes: Bcoa_0360
   KEGG R04968

7. dodecanoyl-[acyl-carrier-protein]:malonyl-[acyl-carrier-protein] C-acyltransferase (decarboxylating), EC 2.3.1.179, 2.3.1.180, 2.3.1.41, 2.3.1.85, 2.3.1.86
   CO(2) + 3-Oxotetradecanoyl-[acp] + holo-[acyl-carrier protein] ⇌ carboxyacetyl-[acyl-carrier protein] + a dodecanoyl-[acp]  (intracellular)
   Genes: Bcoa_0360
   KEGG R04726

8. Dodecanoyl-[acyl-carrier protein]:malonyl-CoA C-acyltransferase(decarboxylating, oxoacyl- and enoyl-reducing), EC 1.3.1.9, 2.3.1.86
   H(+) + NADH(2-) + trans-Dodec-2-enoyl-[acp] ⇌ a dodecanoyl-[acp] + NAD(+)  (intracellular)
   Genes: Bcoa_2838 or Bcoa_0328 or Bcoa_2111
   KEGG R04724

9. Dodecanoyl-[acyl-carrier protein]: malonyl-CoA C-acyltransferase(decarboxylating, oxoacyl- and enoyl-reducing and thioester-hydrolysing), EC 1.3.1.10, 2.3.1.85
   H(+) + trans-Dodec-2-enoyl-[acp] + NADPH ⇌ NADP(+) + a dodecanoyl-[acp]  (intracellular)
   Genes: Bcoa_2111 or Bcoa_0328 or Bcoa_2838
   KEGG R04725

10. Dodecanoyl-[acyl-carrier-protein] hydrolase, EC 3.1.2.14, 3.1.2.21
   H2O + a dodecanoyl-[acp] ⇌ H(+) + laurate + holo-[acyl-carrier protein]  (intracellular)
   KEGG R04014

11. Decanoyl-[acyl-carrier protein]:malonyl-[acyl-carrier-protein] C-acyltransferase (decarboxylating), EC 2.3.1.179, 2.3.1.180, 2.3.1.41, 2.3.1.85, 2.3.1.86
   CO(2) + 3-Oxododecanoyl-[acp] + holo-[acyl-carrier protein] ⇌ decanoyl-[acyl-carrier protein] + carboxyacetyl-[acyl-carrier protein]  (intracellular)
   Genes: Bcoa_0360
   KEGG R04963

12. Decanoyl-[acyl-carrier protein]:malonyl-CoA C-acyltransferase(decarboxylating, oxoacyl- and enoyl-reducing), EC 1.3.1.9, 2.3.1.86
   H(+) + NADH(2-) + trans-Dec-2-enoyl-[acp] ⇌ decanoyl-[acyl-carrier protein] + NAD(+)  (intracellular)
   Genes: Bcoa_2838 or Bcoa_0328 or Bcoa_2111
   KEGG R04961

13. Decanoyl-[acyl-carrier protein]:malonyl-CoA C-acyltransferase(decarboxylating, oxoacyl- and enoyl-reducing and thioester-hydrolysing), EC 1.3.1.10, 2.3.1.85
   H(+) + trans-Dec-2-enoyl-[acp] + NADPH ⇌ decanoyl-[acyl-carrier protein] + NADP(+)  (intracellular)
   Genes: Bcoa_2111 or Bcoa_0328 or Bcoa_2838
   KEGG R04962

14. Butyryl-[acyl-carrier protein]:malonyl-CoA C-acyltransferase(decarboxylating, oxoacyl- and enoyl-reducing and thioester-hydrolysing), EC 1.3.1.10
   H(+) + But-2-enoyl-[acyl-carrier protein] + NADPH ⇌ Butyryl-[acp] + NADP(+)  (intracellular)
   Genes: Bcoa_2111 or Bcoa_0328 or Bcoa_2838
   KEGG R04430

15. Butyryl-[acyl-carrier protein]:malonyl-CoA C-acyltransferase(decarboxylating, oxoacyl- and enoyl-reducing), EC 1.3.1.9, 2.3.1.86
   H(+) + NADH(2-) + But-2-enoyl-[acyl-carrier protein] ⇌ Butyryl-[acp] + NAD(+)  (intracellular)
   Genes: Bcoa_2838 or Bcoa_0328 or Bcoa_2111
   KEGG R04429

16. butyryl-[acyl-carrier protein]:malonyl-[acyl-carrier-protein] C-acyltransferase (decarboxylating), EC 2.3.1.179, 2.3.1.180, 2.3.1.41, 2.3.1.85, 2.3.1.86
   CO(2) + 3-Oxohexanoyl-[acp] + holo-[acyl-carrier protein] ⇌ carboxyacetyl-[acyl-carrier protein] + Butyryl-[acp]  (intracellular)
   Genes: Bcoa_0360
   KEGG R04952

17. Octanoyl-[acyl-carrier protein]:malonyl-[acyl-carrier-protein] C-acyltransferase (decarboxylating), EC 2.3.1.179, 2.3.1.180, 2.3.1.41, 2.3.1.85, 2.3.1.86
   CO(2) + 3-Oxodecanoyl-[acp] + holo-[acyl-carrier protein] ⇌ carboxyacetyl-[acyl-carrier protein] + octanoyl-[acyl-carrier protein]  (intracellular)
   Genes: Bcoa_0360
   KEGG R04960

18. hexanoyl-[acyl-carrier protein]:malonyl-[acyl-carrier-protein] C-acyltransferase (decarboxylating), EC 2.3.1.179, 2.3.1.180, 2.3.1.41, 2.3.1.85, 2.3.1.86
   CO(2) + 3-Oxooctanoyl-[acp] + holo-[acyl-carrier protein] ⇌ carboxyacetyl-[acyl-carrier protein] + Hexanoyl-[acp]  (intracellular)
   Genes: Bcoa_0360
   KEGG R04957

19. Hexanoyl-[acyl-carrier protein]:malonyl-CoA C-acyltransferase(decarboxylating, oxoacyl- and enoyl-reducing), EC 1.3.1.9, 2.3.1.86
   H(+) + NADH(2-) + trans-Hex-2-enoyl-[acp] ⇌ Hexanoyl-[acp] + NAD(+)  (intracellular)
   Genes: Bcoa_2838 or Bcoa_0328 or Bcoa_2111
   KEGG R04955

20. Hexanoyl-[acyl-carrier protein]:oxoacyl- and enoyl-reducing and thioester-hydrolysing), EC 1.3.1.10, 2.3.1.85
   H(+) + trans-Hex-2-enoyl-[acp] + NADPH ⇌ Hexanoyl-[acp] + NADP(+)  (intracellular)
   Genes: Bcoa_2111 or Bcoa_0328 or Bcoa_2838
   KEGG R04956

21. Tetradecanoyl-[acyl-carrier protein]:malonyl-CoA C-acyltransferase(decarboxylating, oxoacyl- and enoyl-reducing and thioester-hydrolysing), EC 1.3.1.10, 2.3.1.85
   H(+) + trans-Tetradec-2-enoyl-[acp] + NADPH ⇌ NADP(+) + myristoyl-[acyl-carrier protein]  (intracellular)
   Genes: Bcoa_2111 or Bcoa_0328 or Bcoa_2838
   KEGG R04967

22. Tetradecanoyl-[acyl-carrier protein]:malonyl-CoA C-acyltransferase(decarboxylating, oxoacyl- and enoyl-reducing), EC 1.3.1.9, 2.3.1.86
   H(+) + NADH(2-) + trans-Tetradec-2-enoyl-[acp] ⇌ myristoyl-[acyl-carrier protein] + NAD(+)  (intracellular)
   Genes: Bcoa_2838 or Bcoa_0328 or Bcoa_2111
   KEGG R04966

23. Octanoyl-[acyl-carrier protein]:malonyl-CoA C-acyltransferase(decarboxylating, oxoacyl- and enoyl-reducing), EC 1.3.1.9, 2.3.1.86
   H(+) + NADH(2-) + trans-Oct-2-enoyl-[acp] ⇌ NAD(+) + octanoyl-[acyl-carrier protein]  (intracellular)
   Genes: Bcoa_2838 or Bcoa_0328 or Bcoa_2111
   KEGG R04958

24. R07765, EC 1.3.1.93
   H(+) + NADH(2-) + (2E)-Octadecenoyl-[acp] ⇌ Octadecanoyl-[acyl-carrier protein] + NAD(+)  (intracellular)
   Genes: Bcoa_0328 or Bcoa_2838
   KEGG R07765

25. Octanoyl-[acyl-carrier protein]:malonyl-CoA C-acyltransferase(decarboxylating, oxoacyl- and enoyl-reducing and thioester-hydrolysing), EC 1.3.1.10, 2.3.1.85
   H(+) + trans-Oct-2-enoyl-[acp] + NADPH ⇌ NADP(+) + octanoyl-[acyl-carrier protein]  (intracellular)
   Genes: Bcoa_2111 or Bcoa_0328 or Bcoa_2838
   KEGG R04959

26. R07763, EC 1.1.1.100
   H(+) + 3-Oxostearoyl-[acp] + NADPH ⇌ 3-Hydroxyoctadecanoyl-[acp] + NADP(+)  (intracellular)
   Genes: Bcoa_0089 or Bcoa_0241 or Bcoa_3064 or Bcoa_3139 or Bcoa_3332
   KEGG R07763

27. R07764, EC 4.2.1.134
   H2O + (2E)-Octadecenoyl-[acp] ⇌ 3-Hydroxyoctadecanoyl-[acp]  (intracellular)
   Genes: Bcoa_1472
   KEGG R07764

28. (3R)-3-Hydroxypalmitoyl-[acyl-carrier-protein]:NADP+ oxidoreductase, EC 1.1.1.100, 2.3.1.85, 2.3.1.86
   H(+) + 3-oxopalmitoyl-[acyl-carrier protein] + NADPH ⇌ (3R)-3-Hydroxypalmitoyl-[acyl-carrier protein] + NADP(+)  (intracellular)
   Genes: Bcoa_0089 or Bcoa_0241 or Bcoa_3064 or Bcoa_3139 or Bcoa_3332
   KEGG R04543

29. (3R)-3-Hydroxypalmitoyl-[acyl-carrier-protein] hydro-lyase, EC 2.3.1.85, 2.3.1.86, 4.2.1.59, 4.2.1.61
   H2O + trans-Hexadec-2-enoyl-[acp] ⇌ (3R)-3-Hydroxypalmitoyl-[acyl-carrier protein]  (intracellular)
   Genes: Bcoa_1472
   KEGG R04544

30. (3R)-3-Hydroxytetradecanoyl-[acyl-carrier-protein]:NADP+ oxidoreductase, EC 1.1.1.100, 2.3.1.85, 2.3.1.86
   H(+) + 3-Oxotetradecanoyl-[acp] + NADPH ⇌ (3R)-3-Hydroxytetradecanoyl-[acyl-carrier protein] + NADP(+)  (intracellular)
   Genes: Bcoa_0089 or Bcoa_0241 or Bcoa_3064 or Bcoa_3139 or Bcoa_3332
   KEGG R04566

31. (3R)-3-Hydroxypalmitoyl-[acyl-carrier-protein] hydro-lyase, EC 2.3.1.85, 2.3.1.86, 4.2.1.59, 4.2.1.61
   H2O + trans-Tetradec-2-enoyl-[acp] ⇌ (3R)-3-Hydroxytetradecanoyl-[acyl-carrier protein]  (intracellular)
   Genes: Bcoa_1472
   KEGG R04568

32. (3R)-3-Hydroxydodecanoyl-[acyl-carrier-protein]:NADP+ oxidoreductase, EC 1.1.1.100, 2.3.1.85, 2.3.1.86
   H(+) + 3-Oxododecanoyl-[acp] + NADPH ⇌ (R)-3-Hydroxydodecanoyl-[acp] + NADP(+)  (intracellular)
   Genes: Bcoa_0089 or Bcoa_0241 or Bcoa_3064 or Bcoa_3139 or Bcoa_3332
   KEGG R04964

33. (3R)-3-Hydroxybutanoyl-[acyl-carrier-protein] hydro-lyase, EC 2.3.1.85, 2.3.1.86, 4.2.1.58, 4.2.1.59, 4.2.1.60, 4.2.1.61
   H2O + trans-Dodec-2-enoyl-[acp] ⇌ (R)-3-Hydroxydodecanoyl-[acp]  (intracellular)
   Genes: Bcoa_1472
   KEGG R04965

34. (3R)-3-Hydroxydecanoyl-[acyl-carrier-protein]:NADP+ oxidoreductase, EC 1.1.1.100, 2.3.1.85, 2.3.1.86
   H(+) + 3-Oxodecanoyl-[acp] + NADPH ⇌ (3R)-3-Hydroxydecanoyl-[acyl-carrier protein] + NADP(+)  (intracellular)
   Genes: Bcoa_0089 or Bcoa_0241 or Bcoa_3064 or Bcoa_3139 or Bcoa_3332
   KEGG R04534

35. (3R)-3-Hydroxybutanoyl-[acyl-carrier-protein] hydro-lyase, EC 2.3.1.85, 2.3.1.86, 4.2.1.58, 4.2.1.59, 4.2.1.60, 4.2.1.61
   H2O + trans-Dec-2-enoyl-[acp] ⇌ (3R)-3-Hydroxydecanoyl-[acyl-carrier protein]  (intracellular)
   Genes: Bcoa_1472
   KEGG R04535

36. (3R)-3-Hydroxyoctanoyl-[acyl-carrier-protein]:NADP+ oxidoreductase, EC 1.1.1.100, 2.3.1.85, 2.3.1.86
   H(+) + 3-Oxooctanoyl-[acp] + NADPH ⇌ (3R)-3-Hydroxyoctanoyl-[acyl-carrier protein] + NADP(+)  (intracellular)
   Genes: Bcoa_0089 or Bcoa_0241 or Bcoa_3064 or Bcoa_3139 or Bcoa_3332
   KEGG R04536

37. (3R)-3-Hydroxybutanoyl-[acyl-carrier-protein] hydro-lyase, EC 2.3.1.85, 2.3.1.86, 4.2.1.58, 4.2.1.59, 4.2.1.61
   H2O + trans-Oct-2-enoyl-[acp] ⇌ (3R)-3-Hydroxyoctanoyl-[acyl-carrier protein]  (intracellular)
   Genes: Bcoa_1472
   KEGG R04537

38. (3R)-3-Hydroxyhexanoyl-[acyl-carrier-protein]:NADP+ oxidoreductase, EC 1.1.1.100, 2.3.1.85, 2.3.1.86
   H(+) + 3-Oxohexanoyl-[acp] + NADPH ⇌ (R)-3-Hydroxyhexanoyl-[acp] + NADP(+)  (intracellular)
   Genes: Bcoa_0089 or Bcoa_0241 or Bcoa_3064 or Bcoa_3139 or Bcoa_3332
   KEGG R04953

39. (3R)-3-Hydroxybutanoyl-[acyl-carrier-protein] hydro-lyase, EC 2.3.1.85, 2.3.1.86, 4.2.1.58, 4.2.1.59
   H2O + trans-Hex-2-enoyl-[acp] ⇌ (R)-3-Hydroxyhexanoyl-[acp]  (intracellular)
   Genes: Bcoa_1472
   KEGG R04954

40. (3R)-3-Hydroxybutanoyl-[acyl-carrier protein]:NADP+ oxidoreductase, EC 1.1.1.100, 2.3.1.85, 2.3.1.86
   H(+) + acetoacetyl-[acyl-carrier protein] + NADPH ⇌ NADP(+) + (3R)-3-Hydroxybutanoyl-[acyl-carrier protein]  (intracellular)
   Genes: Bcoa_0089 or Bcoa_0241 or Bcoa_3064 or Bcoa_3139 or Bcoa_3332
   KEGG R04533

41. (3R)-3-Hydroxybutanoyl-[acyl-carrier-protein] hydro-lyase, EC 4.2.1.58, 4.2.1.59
   H2O + But-2-enoyl-[acyl-carrier protein] ⇌ (3R)-3-Hydroxybutanoyl-[acyl-carrier protein]  (intracellular)
   Genes: Bcoa_1472
   KEGG R04428

42. Malonyl-CoA:[acyl-carrier-protein] S-malonyltransferase, EC 2.3.1.0, 2.3.1.39, 2.3.1.85, 2.3.1.86
   CoA + carboxyacetyl-[acyl-carrier protein] ⇌ malonyl-CoA(5-) + holo-[acyl-carrier protein]  (intracellular)
   Genes: Bcoa_0090
   KEGG R01626

43. Acetyl-CoA:carbon-dioxide ligase (ADP-forming), EC 6.4.1.2
   H(+) + malonyl-CoA(5-) + ADP + phosphate ⇌ acetyl-CoA(4-) + ATP + bicarbonate  (intracellular)
   Genes: Bcoa_1871 or Bcoa_1872 or Bcoa_2514 or Bcoa_2515 or Bcoa_2854 or Bcoa_2855
   KEGG R00742

44. Palmitate:CoA ligase (AMP-forming), EC 6.2.1.12, 6.2.1.3
   diphosphate(3-) + AMP + palmitoyl-CoA ⇌ palmitate + CoA + ATP  (intracellular)
   Genes: Bcoa_0389 or Bcoa_0728 or Bcoa_1011 or Bcoa_2576
   KEGG R01280

Genes: Bcoa_2838, Bcoa_0328, Bcoa_2111, Bcoa_1472, Bcoa_0360, Bcoa_0089, Bcoa_0241, Bcoa_3064, Bcoa_3139, Bcoa_3332, Bcoa_0361, Bcoa_2013, Bcoa_0090, Bcoa_0389, Bcoa_0728, Bcoa_1011, Bcoa_2576, Bcoa_1871, Bcoa_1872, Bcoa_2514, Bcoa_2515, Bcoa_2854, Bcoa_2855

Subsystem: Fatty acid biosynthesis